One subsystem of 224308.43 (emmamglass/ProbioticsAndWomensHealth), a genome-scale metabolic model of Bacillus subtilis subsp. subtilis str. 168: 32 reactions and 46 genes.
The model file names no subsystems; reactions are grouped by the subsystem or pathway that their identifiers have in BiGG, VMH, KEGG or MetaCyc, so a group may be only a fragment of its pathway.
Gene identifiers with a prefix, such as bsu:BSU32240, appear to be sequence matches in KEGG and can belong to other species.

1. ATP:L-homoserine O-phosphotransferase, EC 2.7.1.39
   L-Homoserine + ATP => O-Phospho-L-homoserine + ADP + H+  (cytosol)
   Genes: bsu:BSU32240 or this:HZT40_22850 or tjr:TherJR_0056

2. O-Phospho-L-homoserine phospho-lyase (adding water), EC 4.2.3.1, 4.2.99.2
   H2O + O-Phospho-L-homoserine => L-Threonine + Phosphate  (cytosol)
   Genes: bsu:BSU32250 or ths:TES1_0052 or tlt:OCC_14495

3. L-serine dehydratase, EC 4.3.1.19
   L-Threonine => NH3 + 2-Oxobutyrate  (cytosol)
   Genes: bsu:BSU21770

4. L-Threonine:NAD+ oxidoreductase, EC 1.1.1.103
   NAD + L-Threonine <=> NADH + H+ + L-2-Amino-acetoacetate  (cytosol)
   Genes: bsu:BSU16990

5. Acetyl-Coa:Glycine C-Acetyltransferase, EC 2.3.1.29
   Acetyl-CoA + Glycine <=> L-2-Amino-acetoacetate + CoA  (cytosol)
   Genes: bsu:BSU17000

6. Creatine amidinohydrolase, EC 3.5.3.3
   Creatine + H2O => Sarcosine + Urea  (cytosol)
   Genes: pub:SAR11_0687 or mamo:A6B35_32655 or apm:HIMB5_00002710

7. 5,10-Methylenetetrahydrofolate:glycine hydroxymethyltransferase, EC 2.1.2.1
   L-Serine + Tetrahydrofolate <=> H2O + Glycine + 5-10-Methylenetetrahydrofolate  (cytosol)
   Genes: bsu:BSU36900 or rgl:CS053_14505 or aji:C0Z10_10315

8. Glycine-Cleavage Complex (Lipoylprotein), Mitochondrial, EC 1.4.4.2
   Glycine + H+ + Lipoylprotein <=> S-Aminomethyldihydrolipoylprotein + CO2  (cytosol)
   Genes: bsu:BSU24560 or bsu:BSU24550

9. S-Aminomethyldihydrolipoylprotein:(6S)-Tetrahydrofolate Aminomethyltransferase (Ammonia-Forming), EC 2.1.2.10
   Tetrahydrofolate + S-Aminomethyldihydrolipoylprotein <=> NH3 + 5-10-Methylenetetrahydrofolate + Dihydrolipolprotein  (cytosol)
   Genes: dsl:Dacsa_3563 or bsu:BSU24570

10. dihydrolipoylprotein:NAD+ oxidoreductase, EC 1.8.1.4
   Dihydrolipolprotein + NAD <=> Lipoylprotein + NADH + H+  (cytosol)
   Genes: bsu:BSU24060 or bsu:BSU14610 or bsu:BSU08090

11. Glycine Transaminase, EC 2.6.1.4, 2.6.1.44
   L-Glutamate + Glyoxalate <=> 2-Oxoglutarate + Glycine  (cytosol)
   Genes: tfr:BR63_07000

12. 3Php Transaminase, EC 2.6.1.52
   phosphoserine + 2-Oxoglutarate <=> L-Glutamate + 3-Phosphonooxypyruvate  (cytosol)
   Genes: bsu:BSU10020

13. Phosphoglycerate Dehydrogenase, EC 1.1.1.95
   3-Phosphoglycerate + NAD <=> 3-Phosphonooxypyruvate + NADH + H+  (cytosol)
   Genes: bsu:BSU23070 or bsu:BSU18560

14. Serine--Glyoxylate Aminotransferase, EC 2.6.1.45
   Glyoxalate + L-Serine <=> Glycine + Hydroxypyruvate  (cytosol)
   Genes: tfr:BR63_07000

15. D-Glycerate Dehydrogenase, EC 1.1.1.79, 1.1.1.81
   Glycerate + NADP <=> Hydroxypyruvate + NADPH + H+  (cytosol)
   Genes: bsut:BSUB_03697

16. D-Glycerate Dehydrogenase, EC 1.1.1.26, 1.1.1.29, 1.1.1.81
   NAD + Glycerate <=> NADH + H+ + Hydroxypyruvate  (cytosol)
   Genes: bsut:BSUB_03697

17. Serine--Pyruvate Aminotransferase, EC 2.6.1.51
   Pyruvate + L-Serine <=> L-Alanine + Hydroxypyruvate  (cytosol)
   Genes: tfr:BR63_07000

18. N2-acetyl-L-2,4-diaminobutanoate amidohydrolase, EC 3.5.1.-, 3.5.1.125
   (2S)-2-acetamido-4-aminobutanoate + H2O <=> L-2,4-Diaminobutyrate + Acetate  (cytosol)
   Genes: daa:AKL17_0185

19. L-2,4-diaminobutyrate acetyltransferase, EC 2.3.1.178
   Acetyl-CoA + L-2,4-Diaminobutyrate => N-gamma-Acetyldiaminobutyrate + CoA + H+  (cytosol)
   Genes: spiz:GJ672_06985

20. Aminoacetone:Oxygen Oxidoreductase(Deaminating), EC 1.4.3.21, 1.4.3.4
   Aminoacetone + H2O + O2 => NH3 + H2O2 + 2-Oxopropanal  (cytosol)
   Genes: balm:BsLM_2020

21. Aspartate Kinase, EC 2.7.2.4
   ATP + L-Aspartate <=> 4-Phospho-L-aspartate + ADP  (cytosol)
   Genes: bsu:BSU28470 or bsu:BSU16760 or bsu:BSU03790

22. Aspartate-Semialdehyde Dehydrogenase, EC 1.2.1.11
   NADPH + H+ + 4-Phospho-L-aspartate <=> NADP + Phosphate + L-Aspartate4-semialdehyde  (cytosol)
   Genes: bsu:BSU16750 or kci:CKCE_0405

23. Homoserine Dehydrogenase, EC 1.1.1.3
   NAD + L-Homoserine <=> L-Aspartate4-semialdehyde + NADH + H+  (cytosol)
   Genes: bsu:BSU32260

24. Homoserine Dehydrogenase, EC 1.1.1.3
   NADP + L-Homoserine <=> NADPH + H+ + L-Aspartate4-semialdehyde  (cytosol)
   Genes: bsu:BSU32260

25. L-Serine Ammonia-Lyase, EC 4.2.1.13, 4.3.1.17, 4.3.1.19
   L-Serine => NH3 + Pyruvate  (cytosol)
   Genes: bsu:BSU15860 or bsu:BSU21770 or bsu:BSU15850

26. Tryptophan Synthase, EC 4.2.1.20
   L-Serine + Indoleglycerol phosphate <=> H2O + L-Tryptophan + Glyceraldehyde3-phosphate  (cytosol)
   Genes: bsu:BSU22630 or bsu:BSU22640

27. D-Serine Ammonia-Lyase, EC 4.3.1.18
   D-Serine => NH3 + Pyruvate  (cytosol)
   Genes: bsu:BSU23770

28. Cystathionine gamma-lyase, EC 4.4.1.1
   H2O + Cystathionine => NH3 + L-Cysteine + 2-Oxobutyrate  (cytosol)
   Genes: bsu:BSU27250

29. Cdp-Diacylglycerol:L-Serine 3-Phosphatidyltransferase, EC 2.7.8.8
   L-Serine + CDP-diacylglycerol <=> CMP + H+ + ps_BS  (cytosol)
   Genes: bso:BSNT_06534

30. R08557, EC 1.1.1.1
   NAD + Choline <=> NADH + H+ + Betaine aldehyde  (cytosol)
   Genes: bsl:A7A1_2215

31. Betaine-Aldehyde Dehydrogenase, EC 1.2.1.8
   Betaine aldehyde + H2O + NAD <=> BET + NADH + 2 H+  (cytosol)
   Genes: bsu:BSU31060 or hdi:HDIA_4710

32. P-Cumic Alcohol:Nadp+ Oxidoreductase, EC 1.2.1.8
   H2O + NADP + Betaine aldehyde <=> NADPH + 2 H+ + BET  (cytosol)
   Genes: bsu:BSU31060 or hdi:HDIA_4710

Genes: bsu:BSU32240, this:HZT40_22850, tjr:TherJR_0056, pub:SAR11_0687, mamo:A6B35_32655, apm:HIMB5_00002710, bsu:BSU36900, rgl:CS053_14505, aji:C0Z10_10315, bsu:BSU24060, bsu:BSU14610, bsu:BSU08090, bsut:BSUB_03697, bsu:BSU24560, bsu:BSU24550, bsu:BSU23070, bsu:BSU18560, bsu:BSU10020, daa:AKL17_0185, bsu:BSU32250, ths:TES1_0052, tlt:OCC_14495, balm:BsLM_2020, bsu:BSU28470, bsu:BSU16760, bsu:BSU03790, bsu:BSU32260, tfr:BR63_07000, bsu:BSU15860, bsu:BSU21770, bsu:BSU15850, dsl:Dacsa_3563, bsu:BSU24570, bsu:BSU16750, kci:CKCE_0405, spiz:GJ672_06985, bsu:BSU31060, hdi:HDIA_4710, bsu:BSU22630, bsu:BSU22640, bsu:BSU17000, bsu:BSU23770, bsu:BSU16990, bsu:BSU27250, bso:BSNT_06534, bsl:A7A1_2215

Subsystem: Glycine, serine and threonine metabolism